Organism: Porphyromonas asaccharolytica DSM 20707
Category: Metabolite Pathway / Metabolic
Propagated by homology from SMP0000841

Summary:
Galactose can be synthesized through two pathways: melibiose degradation involving an alpha galactosidase and lactose degradation involving a beta galactosidase. Melibiose is first transported inside the cell through the melibiose:Li+/Na+/H+ symporter. Once inside the cell, melibiose is degraded through alpha galactosidase into an alpha-D-galactose and a beta-D-glucose. The beta-D-glucose is phosphorylated by a glucokinase to produce a beta-D-glucose-6-phosphate which can spontaneously be turned into a alpha D glucose 6 phosphate. This alpha D-glucose-6-phosphate is metabolized into a glucose -1-phosphate through a phosphoglucomutase-1. The glucose -1-phosphate is transformed into a uridine diphosphate glucose through UTP--glucose-1-phosphate uridylyltransferase. The product, uridine diphosphate glucose, can undergo a reversible reaction in which it can be turned into uridine diphosphategalactose through an UDP-glucose 4-epimerase. Galactose can also be produced by lactose degradation involving a lactose permease to uptake lactose from the environment and a beta-galactosidase to turn lactose into Beta-D-galactose. Beta-D-galactose can also be uptaken from the environment through a galactose proton symporter. Galactose is degraded through the following process: Beta-D-galactose is introduced into the cytoplasm through a galactose proton symporter, or it can be synthesized from an alpha lactose that is introduced into the cytoplasm through a lactose permease. Alpha lactose interacts with water through a beta-galactosidase resulting in a beta-D-glucose and beta-D-galactose. Beta-D-galactose is isomerized into D-galactose. D-Galactose undergoes phosphorylation through a galactokinase, hence producing galactose 1 phosphate. On the other side of the pathway, a gluose-1-phosphate (product of the interaction of alpha-D-glucose 6-phosphate with a phosphoglucomutase resulting in a alpha-D-glucose-1-phosphate, an isomer of Glucose 1-phosphate, or an isomer of Beta-D-glucose 1-phosphate) interacts with UTP and a hydrogen ion in order to produce a uridine diphosphate glucose. This is followed by the interaction of galactose-1-phosphate with an established amount of uridine diphosphate glucose through a galactose-1-phosphate uridylyltransferase, which in turn output a glucose-1-phosphate and a uridine diphosphate galactose. The glucose -1-phosphate is transformed into a uridine diphosphate glucose through UTP--glucose-1-phosphate uridylyltransferase. The product, uridine diphosphate glucose, can undergo a reversible reaction in which it can be turned into uridine diphosphategalactose through an UDP-glucose 4-epimerase, and so the cycle can keep going as long as more lactose or galactose is imported into the cell

Pathway: Galactose Metabolism (SMP0401937)